A KEGG organism pathway
Organism: Clostridium intestinale (Prokaryotes > Bacteria > Clostridia > Clostridium)
Projected from a reference pathway through KEGG orthologs, so not all of it need apply to this organism.
Only part of this genome's gene assignments is listed here. (part 3 of 4)

Further reactions
  6-(Hydroxymethyl)-7,8-dihydropterin <=> 6-Hydroxymethyl-7,8-dihydropterin diphosphate. ATP + 6-(Hydroxymethyl)-7,8-dihydropterin <=> AMP + 6-Hydroxymethyl-7,8-dihydropterin diphosphate (R03503, EC 2.7.6.3). Catalysed by dihydroneopterin aldolase / 2-amino-4-hydroxy-6-hydroxymethyldihydropteridine diphosphokinase: folK.
  6-(Hydroxymethyl)-7,8-dihydropterin <=> Dihydropteroate. 6-(Hydroxymethyl)-7,8-dihydropterin + 4-Aminobenzoate <=> Dihydropteroate + H2O (R03066, EC 2.5.1.15). Catalysed by dihydropteroate synthase: folP (HZF06_06305).
  6-Hydroxymethyl-7,8-dihydropterin diphosphate <=> Dihydropteroate. 6-Hydroxymethyl-7,8-dihydropterin diphosphate + 4-Aminobenzoate <=> Diphosphate + Dihydropteroate (R03067, EC 2.5.1.15). Catalysed by dihydropteroate synthase: folP.
  S-Adenosylmethioninamine <=> 5'-Methylthioadenosine. S-Adenosylmethioninamine + Putrescine <=> 5'-Methylthioadenosine + Spermidine (R01920, EC 2.5.1.16). Catalysed by spermidine synthase: speE (HZF06_15520).
  5'-Methylthioadenosine <=> 5-Methylthio-D-ribose. 5'-Methylthioadenosine + H2O <=> Adenine + 5-Methylthio-D-ribose (R01401, EC 3.2.2.9). Catalysed by adenosylhomocysteine nucleosidase: HZF06_00760.
  5'-Methylthioadenosine <=> S-Methyl-5-thio-D-ribose 1-phosphate. 5'-Methylthioadenosine + Orthophosphate <=> Adenine + S-Methyl-5-thio-D-ribose 1-phosphate (R01402, EC 2.4.2.28). Catalysed by purine-nucleoside/S-methyl-5'-thioadenosine phosphorylase / adenosine deaminase: pgeF.
  2,3-Dimethyl-5-phytylquinol <=> gamma-Tocopherol (R07502, EC 5.5.1.24). Catalysed by tocopherol cyclase: HZF06_08550.
  2-Methyl-6-phytylquinol <=> delta-Tocopherol (R07503, EC 5.5.1.24). Catalysed by tocopherol cyclase: HZF06_08550.
  6-Geranylgeranyl-2,3-dimethylbenzene-1,4-diol <=> gamma-Tocotrienol. gamma-Tocotrienol <=> 6-Geranylgeranyl-2,3-dimethylbenzene-1,4-diol (R10624, EC 5.5.1.24). Catalysed by tocopherol cyclase: HZF06_08550.
  6-Geranylgeranyl-2-methylbenzene-1,4-diol <=> delta-Tocotrienol. delta-Tocotrienol <=> 6-Geranylgeranyl-2-methylbenzene-1,4-diol (R10623, EC 5.5.1.24). Catalysed by tocopherol cyclase: HZF06_08550.
  5-Aminopentanoate <=> 5-Oxopentanoate. 5-Aminopentanoate + 2-Oxoglutarate <=> 5-Oxopentanoate + L-Glutamate (R02274, EC 2.6.1.48). Catalysed by 4-aminobutyrate aminotransferase / (S)-3-amino-2-methylpropionate transaminase / 5-aminovalerate transaminase: gabT (HZF06_07165).
  Precorrin 3B <=> Precorrin 4. S-Adenosyl-L-methionine + Precorrin 3B <=> S-Adenosyl-L-homocysteine + Precorrin 4 (R05180, EC 2.1.1.131). Catalysed by precorrin-3B C17-methyltransferase / cobalt-factor III methyltransferase: cobJ.
  Precorrin 4 <=> Precorrin 5. S-Adenosyl-L-methionine + Precorrin 4 <=> S-Adenosyl-L-homocysteine + Precorrin 5 (R05181, EC 2.1.1.133). Catalysed by precorrin-4/cobalt-precorrin-4 C11-methyltransferase: cobM.
  Hydrogenobyrinate <=> Hydrogenobyrinate a,c diamide. Hydrogenobyrinate + 2 L-Glutamine + 2 ATP + 2 H2O <=> Hydrogenobyrinate a,c diamide + 2 Orthophosphate + 2 L-Glutamate + 2 ADP (R05224, EC 6.3.5.9). Catalysed by cobyrinic acid a,c-diamide synthase: HZF06_22785.
  Hydroxypyruvate <=> D-Glycerate. D-Glycerate + NAD+ <=> Hydroxypyruvate + NADH + H+ (R01388, EC 1.1.1.81). Catalysed by glyoxylate/hydroxypyruvate/2-ketogluconate reductase: HZF06_23410.
  Hydroxypyruvate <=> D-Glycerate. D-Glycerate + NADP+ <=> Hydroxypyruvate + NADPH + H+ (R01392, EC 1.1.1.79, 1.1.1.81). Catalysed by glyoxylate/hydroxypyruvate/2-ketogluconate reductase: HZF06_23410.
  Uridine <=> alpha-D-Ribose 1-phosphate. Uridine + Orthophosphate <=> Uracil + alpha-D-Ribose 1-phosphate (R01876, EC 2.4.2.2). Catalysed by pyrimidine-nucleoside phosphorylase: HZF06_14400.
  D-Ribulose 1-phosphate <=> Glycerone phosphate. D-Ribulose 1-phosphate <=> Glycerone phosphate + Glycolaldehyde (R12696, EC 4.1.2.17). Catalysed by L-fuculose-phosphate aldolase: HZF06_08430.
  GTP <=> 2,5-Diamino-6-(5-phospho-D-ribosylamino)pyrimidin-4(3H)-one. GTP + 4 H2O <=> Formate + 2,5-Diamino-6-(5-phospho-D-ribosylamino)pyrimidin-4(3H)-one + 2 Orthophosphate (R00425, EC 3.5.4.25). Catalysed by 3,4-dihydroxy 2-butanone 4-phosphate synthase / GTP cyclohydrolase II: HZF06_22885.
  2,5-Diamino-6-(5-phospho-D-ribosylamino)pyrimidin-4(3H)-one <=> 5-Amino-6-(5'-phosphoribosylamino)uracil. 2,5-Diamino-6-(5-phospho-D-ribosylamino)pyrimidin-4(3H)-one + H2O <=> 5-Amino-6-(5'-phosphoribosylamino)uracil + Ammonia (R03459, EC 3.5.4.26). Catalysed by diaminohydroxyphosphoribosylaminopyrimidine deaminase / 5-amino-6-(5-phosphoribosylamino)uracil reductase: ribD (HZF06_22895).
  5-Amino-6-(5'-phosphoribosylamino)uracil <=> 5-Amino-6-(5'-phospho-D-ribitylamino)uracil. 5-Amino-6-(5'-phospho-D-ribitylamino)uracil + NADP+ <=> 5-Amino-6-(5'-phosphoribosylamino)uracil + NADPH + H+ (R03458, EC 1.1.1.193). Catalysed by diaminohydroxyphosphoribosylaminopyrimidine deaminase / 5-amino-6-(5-phosphoribosylamino)uracil reductase: ribD.
  D-Ribulose 5-phosphate <=> L-3,4-Dihydroxybutan-2-one 4-phosphate. D-Ribulose 5-phosphate <=> L-3,4-Dihydroxybutan-2-one 4-phosphate + Formate (R07281, EC 4.1.99.12). Catalysed by 3,4-dihydroxy 2-butanone 4-phosphate synthase / GTP cyclohydrolase II: HZF06_22885.
  Riboflavin <=> FMN. ATP + Riboflavin <=> ADP + FMN (R00549, EC 2.7.1.26). Catalysed by riboflavin kinase / FMN adenylyltransferase: HZF06_10705.
  FMN <=> FAD. ATP + FMN <=> Diphosphate + FAD (R00161, EC 2.7.7.2). Catalysed by riboflavin kinase / FMN adenylyltransferase: HZF06_10705.
  Adenylyl-[sulfur-carrier protein] <=> Thiocarboxy-[sulfur-carrier protein]. [Enzyme]-S-sulfanylcysteine + Adenylyl-[sulfur-carrier protein] + Reduced acceptor <=> AMP + Thiocarboxy-[sulfur-carrier protein] + [Enzyme]-cysteine + Acceptor (R07461, EC 2.8.1.4). Catalysed by tRNA uracil 4-sulfurtransferase: thiI (HZF06_05815).
  L-Tyrosine <=> Iminoglycine. L-Tyrosine + S-Adenosyl-L-methionine + Reduced acceptor <=> Iminoglycine + 4-Cresol + 5'-Deoxyadenosine + L-Methionine + Acceptor (R10246, EC 4.1.99.19). Catalysed by 2-iminoacetate synthase: hydG (HZF06_00925), thiH (HZF06_05740).
  Aminoimidazole ribotide <=> 4-Amino-2-methyl-5-(phosphooxymethyl)pyrimidine. Aminoimidazole ribotide + S-Adenosyl-L-methionine <=> 4-Amino-2-methyl-5-(phosphooxymethyl)pyrimidine + 5'-Deoxyadenosine + L-Methionine + Formate + CO (R03472, EC 4.1.99.17). Catalysed by phosphomethylpyrimidine synthase: thiC (HZF06_05745).
  4-Hydroxy-3-polyprenylbenzoate <=> 2-Polyprenylphenol. 2-Polyprenylphenol + CO2 <=> 4-Hydroxy-3-polyprenylbenzoate (R04985, EC 4.1.1.98). Catalysed by 4-hydroxy-3-polyprenylbenzoate decarboxylase: HZF06_11465.
  D-Xylulose <=> D-Xylulose 5-phosphate. ATP + D-Xylulose <=> ADP + D-Xylulose 5-phosphate (R01639, EC 2.7.1.17). Catalysed by xylulokinase: HZF06_18105.
  (3S)-3-Hydroxyadipyl-CoA <=> 3-Oxoadipyl-CoA. (3S)-3-Hydroxyadipyl-CoA + NAD+ <=> 3-Oxoadipyl-CoA + NADH + H+ (R06941, EC 1.1.1.157). Catalysed by 3-hydroxybutyryl-CoA dehydrogenase: HZF06_20375.
  D-Fructose 6-phosphate <=> D-Mannose 6-phosphate. D-Mannose 6-phosphate <=> D-Fructose 6-phosphate (R00772, EC 5.3.1.8). Catalysed by mannose-6-phosphate isomerase: manA (HZF06_08930).
  Oxaloacetate <=> L-Aspartate. L-Aspartate + 2-Oxoglutarate <=> Oxaloacetate + L-Glutamate (R00355, EC 2.6.1.1). Catalysed by aspartate aminotransferase: HZF06_10775.
  Indoleglycerol phosphate <=> Indole. Indoleglycerol phosphate <=> Indole + D-Glyceraldehyde 3-phosphate (R02340, EC 4.2.1.20). Catalysed by tryptophan synthase alpha chain: HZF06_17175; tryptophan synthase beta chain: trpB; tryptophan synthase beta chain: HZF06_14130.
  Nitrogen <=> Ammonia. 16 ATP + Nitrogen + 8 Reduced ferredoxin + 8 H+ + 16 H2O <=> 16 Orthophosphate + 16 ADP + 8 Oxidized ferredoxin + 2 Ammonia + Hydrogen (R05185, EC 1.18.6.1). Catalysed by nitrogenase molybdenum-iron protein alpha chain: nifD (HZF06_02685); nitrogenase iron protein NifH: nifH (HZF06_02670), HZF06_22610; nitrogenase molybdenum-iron protein beta chain: nifK (HZF06_02690).
  Phosphoenolpyruvate + D-Erythrose 4-phosphate <=> 2-Dehydro-3-deoxy-D-arabino-heptonate 7-phosphate. Phosphoenolpyruvate + D-Erythrose 4-phosphate + H2O <=> 2-Dehydro-3-deoxy-D-arabino-heptonate 7-phosphate + Orthophosphate (R01826, EC 2.5.1.54). Catalysed by 3-deoxy-7-phosphoheptulonate synthase: aroF (HZF06_04755), aroF (HZF06_04790).
  Shikimate 3-phosphate <=> 5-O-(1-Carboxyvinyl)-3-phosphoshikimate. Phosphoenolpyruvate + Shikimate 3-phosphate <=> Orthophosphate + 5-O-(1-Carboxyvinyl)-3-phosphoshikimate (R03460, EC 2.5.1.19). Catalysed by 3-phosphoshikimate 1-carboxyvinyltransferase: aroA (HZF06_04765).
  5-O-(1-Carboxyvinyl)-3-phosphoshikimate <=> Chorismate. 5-O-(1-Carboxyvinyl)-3-phosphoshikimate <=> Chorismate + Orthophosphate (R01714, EC 4.2.3.5). Catalysed by chorismate synthase: aroC (HZF06_04770).
  D-Glucose 1-phosphate <=> UDP-glucose. UTP + D-Glucose 1-phosphate <=> Diphosphate + UDP-glucose (R00289, EC 2.7.7.9). Catalysed by UTP--glucose-1-phosphate uridylyltransferase: galU (HZF06_04580), galU (HZF06_18820).
  Formate + Tetrahydrofolate <=> 10-Formyltetrahydrofolate. Tetrahydrofolate + Formate + ATP <=> ADP + Orthophosphate + 10-Formyltetrahydrofolate (R00943, EC 6.3.4.3). Catalysed by formate--tetrahydrofolate ligase: HZF06_21635.
  5,10-Methylenetetrahydrofolate <=> 5-Methyltetrahydrofolate. 5-Methyltetrahydrofolate + NAD+ <=> 5,10-Methylenetetrahydrofolate + NADH + H+ (R07168, EC 1.5.1.54). Catalysed by methylenetetrahydrofolate reductase (NADH): metF (HZF06_06175).
  2-Oxo-3-hydroxy-4-phosphobutanoate <=> O-Phospho-4-hydroxy-L-threonine. O-Phospho-4-hydroxy-L-threonine + 2-Oxoglutarate <=> 2-Oxo-3-hydroxy-4-phosphobutanoate + L-Glutamate (R05085, EC 2.6.1.52). Catalysed by phosphoserine aminotransferase: serC.
  D-Glyceraldehyde 3-phosphate <=> 3-Phospho-D-glycerate. D-Glyceraldehyde 3-phosphate + NADP+ + H2O <=> 3-Phospho-D-glycerate + NADPH + H+ (R01058, EC 1.2.1.9). Catalysed by glyceraldehyde-3-phosphate dehydrogenase (NADP+): HZF06_21460.
  Cadaverine <=> 5-Aminopentanal. Cadaverine + 2-Oxoglutarate <=> 5-Aminopentanal + L-Glutamate (R12214, EC 2.6.1.82). Catalysed by putrescine aminotransferase: HZF06_02355.
  Thiamin monophosphate <=> Thiamine. Thiamin monophosphate + H2O <=> Thiamine + Orthophosphate (R02135, EC 3.1.3.100). Catalysed by ribosome biogenesis GTPase / thiamine phosphate phosphatase: rsgA (HZF06_10430), rsgA (HZF06_23335).
  UDP-N-acetyl-alpha-D-glucosamine <=> UDP-2-acetamido-2,6-dideoxy-beta-L-arabino-hexos-4-ulose. UDP-N-acetyl-alpha-D-glucosamine <=> UDP-2-acetamido-2,6-dideoxy-beta-L-arabino-hexos-4-ulose + H2O (R09697, EC 4.2.1.115). Catalysed by UDP-N-acetylglucosamine 4,6-dehydratase: pseB (HZF06_22515).
  Carbamoyl phosphate <=> N-Carbamoyl-L-aspartate. Carbamoyl phosphate + L-Aspartate <=> Orthophosphate + N-Carbamoyl-L-aspartate (R01397, EC 2.1.3.2). Catalysed by aspartate carbamoyltransferase catalytic subunit: pyrB (HZF06_08985).
  N-Carbamoyl-L-aspartate <=> (S)-Dihydroorotate. (S)-Dihydroorotate + H2O <=> N-Carbamoyl-L-aspartate (R01993, EC 3.5.2.3). Catalysed by dihydroorotase: HZF06_08995.
  Orotate + 5-Phospho-alpha-D-ribose 1-diphosphate <=> Orotidine 5'-phosphate. Orotidine 5'-phosphate + Diphosphate <=> Orotate + 5-Phospho-alpha-D-ribose 1-diphosphate (R01870, EC 2.4.2.10). Catalysed by orotate phosphoribosyltransferase: pyrE (HZF06_09015).
  Orotidine 5'-phosphate <=> UMP. Orotidine 5'-phosphate <=> UMP + CO2 (R00965, EC 4.1.1.23). Catalysed by orotidine-5'-phosphate decarboxylase: pyrF (HZF06_09000).
  Dethiobiotin <=> Biotin. Dethiobiotin + Sulfur donor + 2 S-Adenosyl-L-methionine + 2 e- + 2 H+ <=> Biotin + 2 L-Methionine + 2 5'-Deoxyadenosine (R01078, EC 2.8.1.6). Catalysed by biotin synthase: hydE (HZF06_20485).
  Amylose <=> Starch (R02110, EC 2.4.1.18). Catalysed by 1,4-alpha-glucan branching enzyme: glgB (HZF06_01100).
  S-Adenosyl-L-homocysteine <=> S-Ribosyl-L-homocysteine. S-Adenosyl-L-homocysteine + H2O <=> S-Ribosyl-L-homocysteine + Adenine (R00194, EC 3.2.2.9). Catalysed by adenosylhomocysteine nucleosidase: HZF06_00760.
  dTDP <=> dTTP. ATP + dTDP <=> ADP + dTTP (R02093, EC 2.7.4.6). Catalysed by nucleoside-diphosphate kinase: ndk.
  2,4-Bis(acetamido)-2,4,6-trideoxy-beta-L-altropyranose <=> Pseudaminic acid. 2,4-Bis(acetamido)-2,4,6-trideoxy-beta-L-altropyranose + Phosphoenolpyruvate + H2O <=> Pseudaminic acid + Orthophosphate (R09841, EC 2.5.1.97). Catalysed by pseudaminic acid synthase: pseI (HZF06_22520).
  L-Arginine <=> L-Ornithine + Urea. L-Arginine + H2O <=> L-Ornithine + Urea (R00551, EC 3.5.3.1). Catalysed by arginase: rocF (HZF06_09045).
  L-Tyrosine <=> 3-(4-Hydroxyphenyl)pyruvate. L-Tyrosine + 2-Oxoglutarate <=> 3-(4-Hydroxyphenyl)pyruvate + L-Glutamate (R00734, EC 2.6.1.1). Catalysed by aspartate aminotransferase: HZF06_10775.
  Propanoyl-CoA <=> Propenoyl-CoA. Electron-transferring flavoprotein + Propanoyl-CoA <=> Reduced electron-transferring flavoprotein + Propenoyl-CoA (R04432, EC 1.3.8.1). Catalysed by butyryl-CoA dehydrogenase: HZF06_09780, HZF06_20390.
  Ascorbate <=> L-Ascorbate 6-phosphate. Protein N(pi)-phospho-L-histidine + Ascorbate <=> Protein histidine + L-Ascorbate 6-phosphate (R07671, EC 2.7.1.194). Catalysed by ascorbate PTS system EIIA or EIIAB component: HZF06_11240, HZF06_11260; ascorbate PTS system EIIB component: HZF06_11255, HZF06_11335; ascorbate PTS system EIIC component: HZF06_11250, HZF06_11330.
  L-Ribulose 5-phosphate <=> D-Xylulose 5-phosphate (R05850, EC 5.1.3.4). Catalysed by L-ribulose-5-phosphate 4-epimerase: araD (HZF06_01710).
  D-Galacturonate <=> D-Tagaturonate (R01983, EC 5.3.1.12). Catalysed by glucuronate isomerase: uxaC.
  GTP <=> (8S)-3',8-Cyclo-7,8-dihydroguanosine 5'-triphosphate. GTP + S-Adenosyl-L-methionine + Reduced acceptor <=> (8S)-3',8-Cyclo-7,8-dihydroguanosine 5'-triphosphate + 5'-Deoxyadenosine + L-Methionine + Acceptor (R09394, EC 4.1.99.22). Catalysed by GTP 3',8-cyclase: moaA (HZF06_02185).
  (8S)-3',8-Cyclo-7,8-dihydroguanosine 5'-triphosphate <=> Precursor Z. (8S)-3',8-Cyclo-7,8-dihydroguanosine 5'-triphosphate + H2O <=> Precursor Z + Diphosphate (R11372, EC 4.6.1.17). Catalysed by cyclic pyranopterin monophosphate synthase: moaC (HZF06_02165).
  L-Serine <=> Pyruvate. L-Serine <=> Pyruvate + Ammonia (R00220, EC 4.3.1.17). Catalysed by L-serine dehydratase: sdaAB (HZF06_04975), sdaAA (HZF06_04980).
  L-Glutamate + L-Cysteine <=> gamma-L-Glutamyl-L-cysteine. ATP + L-Glutamate + L-Cysteine <=> ADP + Orthophosphate + gamma-L-Glutamyl-L-cysteine (R00894, EC 6.3.2.2). Catalysed by glutamate---cysteine ligase / glutathione synthase: gshAB (HZF06_00725).
  GDP-mannose <=> GDP-4-dehydro-6-deoxy-D-mannose. GDP-mannose <=> GDP-4-dehydro-6-deoxy-D-mannose + H2O (R00888, EC 4.2.1.47). Catalysed by GDPmannose 4,6-dehydratase: gmd (HZF06_18780), gmd (HZF06_18890).
  S-Adenosyl-L-methionine <=> S-Adenosyl-L-homocysteine. S-Adenosyl-L-methionine + DNA cytosine <=> S-Adenosyl-L-homocysteine + 5-Methylcytosine in DNA (R04858, EC 2.1.1.37). Catalysed by DNA (cytosine-5)-methyltransferase 1: HZF06_06590, HZF06_06595.
  ADP <=> ATP. ATP + NDP <=> ADP + Nucleoside triphosphate (R00331, EC 2.7.4.6). Catalysed by nucleoside-diphosphate kinase: ndk.
  UDP <=> UTP. ATP + UDP <=> ADP + UTP (R00156, EC 2.7.4.6). Catalysed by nucleoside-diphosphate kinase: ndk.
  CTP <=> CDP. ATP + CDP <=> ADP + CTP (R00570, EC 2.7.4.6). Catalysed by nucleoside-diphosphate kinase: ndk.
  N-Acetylputrescine <=> N4-Acetylaminobutanal. N-Acetylputrescine + H2O + Oxygen <=> N4-Acetylaminobutanal + Ammonia + Hydrogen peroxide (R04025, EC 1.4.3.4). Catalysed by monoamine oxidase: HZF06_11075.
  Sulfate <=> Adenylyl sulfate. ATP + Sulfate <=> Diphosphate + Adenylyl sulfate (R00529, EC 2.7.7.4). Catalysed by bifunctional enzyme CysN/CysC: HZF06_00570; sulfate adenylyltransferase subunit 2: HZF06_00565.
  Adenylyl sulfate <=> 3'-Phosphoadenylyl sulfate. ATP + Adenylyl sulfate <=> ADP + 3'-Phosphoadenylyl sulfate (R00509, EC 2.7.1.25). Catalysed by adenylylsulfate kinase: cysC (HZF06_00535); bifunctional enzyme CysN/CysC: HZF06_00570.
  Sulfite <=> Hydrogen sulfide. Hydrogen sulfide + 3 NADP+ + 3 H2O <=> Sulfite + 3 NADPH + 3 H+ (R00858, EC 1.8.1.2). Catalysed by anaerobic sulfite reductase subunit C: asrC (HZF06_23025); anaerobic sulfite reductase subunit A: asrA (HZF06_23035); anaerobic sulfite reductase subunit B: asrB (HZF06_23030).
  alpha-D-Galactose <=> alpha-D-Galactose 1-phosphate. ATP + alpha-D-Galactose <=> ADP + alpha-D-Galactose 1-phosphate (R01092, EC 2.7.1.6). Catalysed by galactokinase: HZF06_04810.
  Adenylyl sulfate <=> Sulfite. AMP + Sulfite + FAD <=> Adenylyl sulfate + FADH2 (R08553, EC 1.8.99.2). Catalysed by adenylylsulfate reductase, subunit A: HZF06_00540; adenylylsulfate reductase, subunit B: HZF06_00545.
  (S)-1-Pyrroline-5-carboxylate <=> L-Proline. L-Proline + NAD+ <=> (S)-1-Pyrroline-5-carboxylate + NADH + H+ (R01248, EC 1.5.1.2). Catalysed by pyrroline-5-carboxylate reductase: proC.
  Phenylpyruvate <=> L-Phenylalanine. L-Phenylalanine + 2-Oxoglutarate <=> Phenylpyruvate + L-Glutamate (R00694, EC 2.6.1.1). Catalysed by aspartate aminotransferase: HZF06_10775.
  4-Aminobutanoate <=> Succinate semialdehyde. 4-Aminobutanoate + 2-Oxoglutarate <=> Succinate semialdehyde + L-Glutamate (R01648, EC 2.6.1.19). Catalysed by 4-aminobutyrate aminotransferase / (S)-3-amino-2-methylpropionate transaminase / 5-aminovalerate transaminase: gabT.
  CDP-diacylglycerol <=> Phosphatidylserine. CDP-diacylglycerol + L-Serine <=> CMP + Phosphatidylserine (R01800, EC 2.7.8.8). Catalysed by CDP-diacylglycerol---serine O-phosphatidyltransferase: pssA (HZF06_05045).
  gamma-L-Glutamyl-L-cysteine <=> Glutathione. ATP + gamma-L-Glutamyl-L-cysteine + Glycine <=> ADP + Orthophosphate + Glutathione (R00497, EC 6.3.2.3). Catalysed by glutamate---cysteine ligase / glutathione synthase: gshAB.
  Nitrite <=> Ammonia. Ammonia + 2 H2O + 6 Oxidized ferredoxin <=> Nitrite + 6 Reduced ferredoxin + 6 H+ (R00790, EC 1.7.7.1). Catalysed by ferredoxin-nitrite reductase: HZF06_00525, HZF06_22795.
  Starch <=> D-Glucose 1-phosphate. Starch + Orthophosphate <=> Amylose + D-Glucose 1-phosphate (R02111, EC 2.4.1.1). Catalysed by glycogen phosphorylase: HZF06_01110; 4-alpha-glucanotransferase: malQ (HZF06_00205).
  UDP-N-acetyl-alpha-D-glucosamine <=> UDP-N-acetyl-D-mannosamine (R00420, EC 5.1.3.14). Catalysed by UDP-N-acetylglucosamine 2-epimerase (non-hydrolysing): wecB (HZF06_19530).
  Malonyl-[acyl-carrier protein] + Hexadecanoyl-[acp] <=> 3-Oxostearoyl-[acp]. Hexadecanoyl-[acp] + Malonyl-[acyl-carrier protein] <=> 3-Oxostearoyl-[acp] + Acyl-carrier protein + CO2 (R07762, EC 2.3.1.179). Catalysed by 3-oxoacyl-[acyl-carrier-protein] synthase II: fabF.
  3-Oxostearoyl-[acp] <=> (3R)-3-Hydroxyoctadecanoyl-[acyl-carrier protein]. 3-Oxostearoyl-[acp] + NADPH + H+ <=> (3R)-3-Hydroxyoctadecanoyl-[acyl-carrier protein] + NADP+ (R07763, EC 1.1.1.100). Catalysed by 3-oxoacyl-[acyl-carrier protein] reductase: fabG, HZF06_15010, HZF06_15600.
  (3R)-3-Hydroxyoctadecanoyl-[acyl-carrier protein] <=> (2E)-Octadecenoyl-[acp]. (3R)-3-Hydroxyoctadecanoyl-[acyl-carrier protein] <=> (2E)-Octadecenoyl-[acp] + H2O (R07764, EC 2.3.1.-, 4.2.1.-). Catalysed by 3-hydroxyacyl-[acyl-carrier-protein] dehydratase: fabZ.
  Retinol <=> Retinal. Retinol + NAD+ <=> Retinal + NADH + H+ (R02124, EC 1.1.1.1). Catalysed by alcohol dehydrogenase: HZF06_03240; S-(hydroxymethyl)glutathione dehydrogenase / alcohol dehydrogenase: HZF06_01270.
  Butanoyl-CoA <=> Acetoacetyl-CoA. Butanoyl-CoA + Acetoacetate <=> Butanoic acid + Acetoacetyl-CoA (R01365, EC 2.8.3.9). Catalysed by acetate CoA/acetoacetate CoA-transferase alpha subunit: HZF06_20355; acetate CoA/acetoacetate CoA-transferase beta subunit: HZF06_20350.
  Acetoacetyl-CoA <=> Acetoacetate. Acetoacetyl-CoA + Acetate <=> Acetoacetate + Acetyl-CoA (R01359, EC 2.8.3.8). Catalysed by acetate CoA/acetoacetate CoA-transferase alpha subunit: HZF06_20355; acetate CoA/acetoacetate CoA-transferase beta subunit: HZF06_20350.
  Acetoacetyl-CoA <=> (S)-3-Hydroxybutanoyl-CoA. (S)-3-Hydroxybutanoyl-CoA + NADP+ <=> Acetoacetyl-CoA + NADPH + H+ (R01976, EC 1.1.1.157). Catalysed by 3-hydroxybutyryl-CoA dehydrogenase: HZF06_20375.
  Crotonoyl-CoA <=> Butanoyl-CoA. Butanoyl-CoA + NAD+ <=> Crotonoyl-CoA + NADH + H+ (R01171, EC 1.3.1.44). Catalysed by enoyl-[acyl-carrier protein] reductase / trans-2-enoyl-CoA reductase (NAD+): HZF06_05325.
  3-Oxopropanoate <=> beta-Alanine. beta-Alanine + 2-Oxoglutarate <=> 3-Oxopropanoate + L-Glutamate (R00908, EC 2.6.1.19). Catalysed by 4-aminobutyrate aminotransferase / (S)-3-amino-2-methylpropionate transaminase / 5-aminovalerate transaminase: gabT.
  Propanoyl-CoA <=> Propanoyl phosphate. Propanoyl-CoA + Orthophosphate <=> Propanoyl phosphate + CoA (R00921, EC 2.3.1.8). Catalysed by phosphate acetyltransferase: pta; putative phosphotransacetylase: HZF06_17660.
  L-Glutamate <=> L-Glutamine. L-Glutamine + H2O <=> L-Glutamate + Ammonia (R00256, EC 6.3.5.5). Catalysed by carbamoyl-phosphate synthase large subunit: carB; carbamoyl-phosphate synthase small subunit: carA.
  2-Oxoglutarate <=> L-Glutamate. 2 L-Glutamate + NADP+ <=> L-Glutamine + 2-Oxoglutarate + NADPH + H+ (R00114, EC 1.4.1.13). Catalysed by glutamate synthase (NADPH) small chain: HZF06_00995, gltA, HZF06_22585.
  Glyoxylate <=> Glycolate. Glycolate + NADP+ <=> Glyoxylate + NADPH + H+ (R00465, EC 1.1.1.79). Catalysed by glyoxylate/hydroxypyruvate/2-ketogluconate reductase: HZF06_23410.
  (4R)-4-Hydroxy-2-oxoglutarate <=> L-erythro-4-Hydroxyglutamate. L-erythro-4-Hydroxyglutamate + 2-Oxoglutarate <=> (4R)-4-Hydroxy-2-oxoglutarate + L-Glutamate (R05052, EC 2.6.1.1). Catalysed by aspartate aminotransferase: HZF06_10775.
  Glycine <=> L-Threonine. L-Threonine <=> Glycine + Acetaldehyde (R00751, EC 4.1.2.48). Catalysed by threonine aldolase: ltaE (HZF06_23305).
  Ammonia <=> Hydroxylamine. Ammonia + NAD+ + H2O <=> Hydroxylamine + NADH + H+ (R00143, EC 1.7.99.1). Catalysed by hydroxylamine reductase: hcp (HZF06_03185), hcp (HZF06_05355), hcp (HZF06_11500).
  (S)-Lactate <=> (R)-Lactate (R01450, EC 5.1.2.1). Catalysed by lactate racemase: larA (HZF06_13695).
  Acetyl phosphate <=> Acetate. Acetyl phosphate + H2O <=> Acetate + Orthophosphate (R00317, EC 3.6.1.7). Catalysed by acylphosphatase: HZF06_15505.
  Pyruvate <=> Acetyl-CoA. Acetyl-CoA + Formate <=> CoA + Pyruvate (R00212, EC 2.3.1.54). Catalysed by formate C-acetyltransferase: pflB (HZF06_09020).
  Pyruvate <=> (S)-Lactate. (S)-Lactate + NAD+ <=> Pyruvate + NADH + H+ (R00703, EC 1.1.1.27). Catalysed by L-lactate dehydrogenase: HZF06_00895, HZF06_09050, HZF06_12965.
  Pyruvate <=> L-Cysteine. L-Cysteine + H2O <=> Hydrogen sulfide + Pyruvate + Ammonia (R00782, EC 4.4.1.13). Catalysed by cysteine-S-conjugate beta-lyase: HZF06_23680; cysteine-S-conjugate beta-lyase: HZF06_06170.
  L-Cystine <=> Thiocysteine. L-Cystine + H2O <=> Pyruvate + Ammonia + Thiocysteine (R02408, EC 4.4.1.13). Catalysed by cysteine-S-conjugate beta-lyase: HZF06_23680; cysteine-S-conjugate beta-lyase: HZF06_06170.
  L-Cysteate <=> 3-Sulfopyruvate. L-Cysteate + 2-Oxoglutarate <=> 3-Sulfopyruvate + L-Glutamate (R02433, EC 2.6.1.1). Catalysed by aspartate aminotransferase: HZF06_10775.
  3-Sulfinylpyruvate <=> 3-Sulfino-L-alanine. 3-Sulfino-L-alanine + 2-Oxoglutarate <=> 3-Sulfinylpyruvate + L-Glutamate (R02619, EC 2.6.1.1). Catalysed by aspartate aminotransferase: HZF06_10775.
  Pyruvate <=> (R)-Lactate. (R)-Lactate + 2 NAD+ + 2 Reduced ferredoxin <=> Pyruvate + 2 NADH + 2 Oxidized ferredoxin (R13049, EC 1.1.1.436). Catalysed by lactate dehydrogenase (NAD+,ferredoxin) subunit LctD: HZF06_09775, HZF06_19080; lactate dehydrogenase (NAD+,ferredoxin) subunit LctC: HZF06_19085; lactate dehydrogenase (NAD+,ferredoxin) subunit LctB: HZF06_19090.
  Pyruvate <=> (S)-Lactate. (S)-Lactate + 2 NAD+ + 2 Reduced ferredoxin <=> Pyruvate + 2 NADH + 2 Oxidized ferredoxin (R13050, EC 1.1.1.436). Catalysed by lactate dehydrogenase (NAD+,ferredoxin) subunit LctD: HZF06_09775, HZF06_19080; lactate dehydrogenase (NAD+,ferredoxin) subunit LctC: HZF06_19085; lactate dehydrogenase (NAD+,ferredoxin) subunit LctB: HZF06_19090.
  Mercaptopyruvate <=> L-Cysteine. L-Cysteine + 2-Oxoglutarate <=> Mercaptopyruvate + Glutamate (R00896, EC 2.6.1.1). Catalysed by aspartate aminotransferase: HZF06_10775.
  Phosphoenolpyruvate <=> Pyruvate. Nucleoside triphosphate + Pyruvate <=> NDP + Phosphoenolpyruvate (R02320, EC 2.7.1.40). Catalysed by pyruvate kinase: pyk, HZF06_06330.
  4-Hydroxybutanoic acid <=> 4-Hydroxybutyryl-CoA. 4-Hydroxybutanoic acid + Acetyl-CoA <=> 4-Hydroxybutyryl-CoA + Acetate (R05336, EC 2.8.3.-). Catalysed by 4-hydroxybutyrate CoA-transferase: HZF06_02260.
  2-Methylpropanoyl-CoA <=> 2-Methylprop-2-enoyl-CoA. 2-Methylpropanoyl-CoA + Acceptor <=> 2-Methylprop-2-enoyl-CoA + Reduced acceptor (R02661, EC 1.3.8.1). Catalysed by butyryl-CoA dehydrogenase: HZF06_09780, HZF06_20390.
  (S)-Methylmalonate semialdehyde <=> L-3-Aminoisobutanoate. L-3-Aminoisobutanoate + 2-Oxoglutarate <=> (S)-Methylmalonate semialdehyde + L-Glutamate (R04188, EC 2.6.1.22). Catalysed by 4-aminobutyrate aminotransferase / (S)-3-amino-2-methylpropionate transaminase / 5-aminovalerate transaminase: gabT.
  Mandelonitrile <=> Prunasin. Prunasin + H2O <=> Mandelonitrile + D-Glucose (R02558, EC 3.2.1.21). Catalysed by beta-glucosidase: bglX (HZF06_03440); beta-glucosidase: HZF06_18020.
  Prunasin <=> Amygdalin. Prunasin + D-Glucose <=> Amygdalin + H2O (R02985, EC 3.2.1.21). Catalysed by beta-glucosidase: bglX; beta-glucosidase: HZF06_18020.
  Quercetin <=> Isoquercitrin. Isoquercitrin + H2O <=> Quercetin + beta-D-Glucose (R13065, EC 3.2.1.21). Catalysed by beta-glucosidase: bglX; beta-glucosidase: HZF06_18020.
  Glycerone phosphate <=> Methylglyoxal. Glycerone phosphate <=> Methylglyoxal + Orthophosphate (R01016, EC 4.2.3.3). Catalysed by methylglyoxal synthase: mgsA (HZF06_18430).
  D-Fructose 6-phosphate <=> D-Fructose 1,6-bisphosphate. Diphosphate + D-Fructose 6-phosphate <=> Orthophosphate + D-Fructose 1,6-bisphosphate (R00764, EC 2.7.1.90). Catalysed by ATP-dependent phosphofructokinase / diphosphate-dependent phosphofructokinase: HZF06_05600, HZF06_08940.
  Guanosine 3'-diphosphate 5'-triphosphate <=> Guanosine 3',5'-bis(diphosphate). Guanosine 3'-diphosphate 5'-triphosphate + H2O <=> Guanosine 3',5'-bis(diphosphate) + Orthophosphate (R03409, EC 3.6.1.11, 3.6.1.40). Catalysed by exopolyphosphatase / guanosine-5'-triphosphate,3'-diphosphate pyrophosphatase: HZF06_09095.
  GDP <=> GTP. GTP + Pyruvate <=> GDP + Phosphoenolpyruvate (R00430, EC 2.7.1.40). Catalysed by pyruvate kinase: pyk, HZF06_06330.
  Guanine <=> GMP. GMP + Diphosphate <=> Guanine + 5-Phospho-alpha-D-ribose 1-diphosphate (R01229, EC 2.4.2.8). Catalysed by hypoxanthine phosphoribosyltransferase: hpt (HZF06_15420), hpt (HZF06_21645).
  Xanthine <=> Xanthosine 5'-phosphate. Xanthosine 5'-phosphate + Diphosphate <=> Xanthine + 5-Phospho-alpha-D-ribose 1-diphosphate (R02142, EC 2.4.2.8). Catalysed by hypoxanthine phosphoribosyltransferase: hpt.
  Xanthosine 5'-phosphate <=> Xanthosine. Xanthosine 5'-phosphate + H2O <=> Xanthosine + Orthophosphate (R02719, EC 3.1.3.5). Catalysed by 2',3'-cyclic-nucleotide 2'-phosphodiesterase / 3'-nucleotidase / 5'-nucleotidase: HZF06_17410.
  Deoxyguanosine <=> dGMP. dGMP + H2O <=> Deoxyguanosine + Orthophosphate (R01968, EC 3.1.3.5). Catalysed by 2',3'-cyclic-nucleotide 2'-phosphodiesterase / 3'-nucleotidase / 5'-nucleotidase: HZF06_17410.
  Adenosine <=> Adenine. Adenosine + Orthophosphate <=> Adenine + alpha-D-Ribose 1-phosphate (R01561, EC 2.4.2.1). Catalysed by purine-nucleoside/S-methyl-5'-thioadenosine phosphorylase / adenosine deaminase: pgeF.
  dATP <=> dADP. dATP + Pyruvate <=> dADP + Phosphoenolpyruvate (R01138, EC 2.7.1.40). Catalysed by pyruvate kinase: pyk, HZF06_06330.
  dAMP <=> Deoxyadenosine. dAMP + H2O <=> Deoxyadenosine + Orthophosphate (R02088, EC 3.1.3.5). Catalysed by 2',3'-cyclic-nucleotide 2'-phosphodiesterase / 3'-nucleotidase / 5'-nucleotidase: HZF06_17410.
  Deoxyadenosine <=> Deoxyinosine. Deoxyadenosine + H2O <=> Deoxyinosine + Ammonia (R02556, EC 3.5.4.4). Catalysed by adenosine deaminase: HZF06_05515.
  Sulfite <=> Hydrogen sulfide. Sulfite + 3 NADH + 3 H+ <=> Hydrogen sulfide + 3 NAD+ + 3 H2O (R10146). Catalysed by anaerobic sulfite reductase subunit C: asrC; anaerobic sulfite reductase subunit A: asrA; anaerobic sulfite reductase subunit B: asrB.
  IMP <=> Hypoxanthine. IMP + Diphosphate <=> Hypoxanthine + 5-Phospho-alpha-D-ribose 1-diphosphate (R01132, EC 2.4.2.8). Catalysed by hypoxanthine phosphoribosyltransferase: hpt.
  IMP <=> GMP. IMP + Ammonia + NADP+ <=> GMP + NADPH + H+ (R01134, EC 1.7.1.7). Catalysed by GMP reductase: guaC (HZF06_07340).
  Dimethylallyl diphosphate <=> tRNA containing 6-isopentenyladenosine. Dimethylallyl diphosphate + tRNA adenine <=> Diphosphate + tRNA containing 6-isopentenyladenosine (R01122, EC 2.5.1.75). Catalysed by tRNA dimethylallyltransferase: miaA (HZF06_10825).
  2-Oxobutanoate <=> Propanoyl-CoA. 2-Oxobutanoate + CoA <=> Propanoyl-CoA + Formate (R06987, EC 2.3.1.54). Catalysed by formate C-acetyltransferase: pflB.
  D-Fructose 1-phosphate <=> D-Fructose 1,6-bisphosphate. ATP + D-Fructose 1-phosphate <=> ADP + D-Fructose 1,6-bisphosphate (R13203, EC 2.7.1.56). Catalysed by 1-phosphofructokinase: pfkB (HZF06_01240).
  D-Mannose <=> D-Mannose 6-phosphate. Protein N(pi)-phospho-L-histidine + D-Mannose <=> Protein histidine + D-Mannose 6-phosphate (R02630, EC 2.7.1.191). Catalysed by mannose PTS system EIIA component: HZF06_01825, HZF06_04050, HZF06_06885, HZF06_17560; mannose PTS system EIIAB component: HZF06_17555; mannose PTS system EIIC component: HZF06_17550; mannose PTS system EIID component: manZ (HZF06_01840), manZ (HZF06_17545).
  D-Fructose <=> D-Fructose 1-phosphate. Protein N(pi)-phospho-L-histidine + D-Fructose <=> Protein histidine + D-Fructose 1-phosphate (R03232, EC 2.7.1.202). Catalysed by fructose PTS system EIIA component: HZF06_01245, HZF06_07255, HZF06_07495; fructose PTS system EIIB component: HZF06_07260, HZF06_07505, HZF06_13945; fructose PTS system EIIBC or EIIC component: HZF06_01250, HZF06_07265, HZF06_07500, HZF06_13940.
  beta-D-Glucose <=> beta-D-Glucose 6-phosphate. ATP + beta-D-Glucose <=> ADP + beta-D-Glucose 6-phosphate (R01600, EC 2.7.1.2). Catalysed by glucokinase: HZF06_01285.
  alpha-D-Glucose 6-phosphate <=> alpha-D-Glucose. Protein N(pi)-phospho-L-histidine + D-Glucose <=> Protein histidine + alpha-D-Glucose 6-phosphate (R02738, EC 2.7.1.199). Catalysed by sugar PTS system EIIA component: HZF06_03385, HZF06_15630, HZF06_17460, HZF06_23020, HZF06_23460; maltose/glucose PTS system EIICB component: HZF06_03375, HZF06_14205, HZF06_23470; glucose PTS system EIICBA or EIICB component: HZF06_17505.
  CMP <=> Cytidine. CMP + H2O <=> Cytidine + Orthophosphate (R00511, EC 3.1.3.5). Catalysed by 2',3'-cyclic-nucleotide 2'-phosphodiesterase / 3'-nucleotidase / 5'-nucleotidase: HZF06_17410.
  Cytidine <=> Uridine. Cytidine + H2O <=> Uridine + Ammonia (R01878, EC 3.5.4.5). Catalysed by cytidine deaminase: HZF06_16420.
  Cytidine <=> Cytosine. Cytidine + Orthophosphate <=> Cytosine + alpha-D-Ribose 1-phosphate (R02296, EC 2.4.2.2). Catalysed by pyrimidine-nucleoside phosphorylase: HZF06_14400.
  dUMP <=> dCMP. dCMP + H2O <=> dUMP + Ammonia (R01663, EC 3.5.4.12). Catalysed by dCMP deaminase: HZF06_01125.
  L-Serine <=> Dehydroalanine. L-Serine <=> Dehydroalanine + H2O (R00590, EC 4.3.1.17). Catalysed by L-serine dehydratase: sdaAB, sdaAA.

This pathway is Metabolic pathways - Clostridium intestinale.
KEGG pathway cint01100
